One subsystem of Model Exported from COBRA Toolbox (MauxFear/MAFBA), a genome-scale metabolic model of Escherichia coli str. K-12 substr. MG1655: 26 reactions and 21 genes.

- L-Threonine [cytosol] + NAD+ [cytosol] => H+ [cytosol] + L-2-Amino-3-oxobutanoate [cytosol] + NADH [cytosol] + 0.000120236 P [unknownCompartment4]. L-threonine dehydrogenase (EC 1.1.1.103), encoded by tdh or yiaY.
- L-2-Amino-3-oxobutanoate [cytosol] + CoA [cytosol] => Acetyl-CoA [cytosol] + Glycine [cytosol] + 0.000171687 P [unknownCompartment4]. Glycine C-acetyltransferase (EC 2.3.1.29), encoded by kbl.
- Acetyl-CoA [cytosol] + Glycine [cytosol] => L-2-Amino-3-oxobutanoate [cytosol] + CoA [cytosol] + 0.00069411 P [unknownCompartment4]. Glycine C-acetyltransferase (EC 2.3.1.29), encoded by kbl.
- 5,10-Methylenetetrahydrofolate [cytosol] + H2O [cytosol] + Glycine [cytosol] => L-Serine [cytosol] + 5,6,7,8-Tetrahydrofolate [cytosol] + 0.00395058 P [unknownCompartment4]. Glycine hydroxymethyltransferase, reversible (EC 2.1.2.1), encoded by glyA.
- L-Serine [cytosol] + 5,6,7,8-Tetrahydrofolate [cytosol] => 5,10-Methylenetetrahydrofolate [cytosol] + H2O [cytosol] + Glycine [cytosol] + 0.00160789 P [unknownCompartment4]. Glycine hydroxymethyltransferase, reversible (EC 2.1.2.1), encoded by glyA.
- Glycine [cytosol] + Glycolaldehyde [cytosol] => 4-Hydroxy-L-threonine [cytosol] + 0.0110469 P [unknownCompartment4]. 4-hydroxy-L-threonine aldolase (EC 4.1.2.48), encoded by ltaE.
- ATP [cytosol] + 4-Hydroxy-L-threonine [cytosol] => H+ [cytosol] + ADP [cytosol] + O-Phospho-4-hydroxy-L-threonine [cytosol] + 0.00103212 P [unknownCompartment4]. 4-Hydroxy-L-threonine kinase (EC 2.7.1.39), encoded by thrB.
- 4-Hydroxy-L-threonine [cytosol] => Glycine [cytosol] + Glycolaldehyde [cytosol] + 0.0110469 P [unknownCompartment4]. 4-hydroxy-L-threonine aldolase (EC 4.1.2.48), encoded by ltaE.
- L-Serine [cytosol] => Ammonium [cytosol] + Pyruvate [cytosol] + 3.52225e-05 P [unknownCompartment4]. L-serine deaminase (EC 4.3.1.17), encoded by tdcG or sdaA or sdaB or tnaA or tdcB.
- L-Serine [cytosol] + NADP+ [cytosol] => H+ [cytosol] + 2-Aminomalonate semialdehyde [cytosol] + NADPH [cytosol] + 0.00282795 P [unknownCompartment4]. L-serine dehydrogenase (EC 1.1.1.381), encoded by ydfG.
- H+ [cytosol] + 2-Aminomalonate semialdehyde [cytosol] + NADPH [cytosol] => L-Serine [cytosol] + NADP+ [cytosol] + 0.00314216 P [unknownCompartment4]. L-serine dehydrogenase (EC 1.1.1.381), encoded by ydfG.
- H+ [cytosol] + 2-Aminomalonate semialdehyde [cytosol] + NADPH [cytosol] => NADP+ [cytosol] + D-Serine [cytosol] + 0.00314216 P [unknownCompartment4]. D-serine dehydrogenase (EC 1.1.1.381), encoded by ydfG.
- D-Serine [cytosol] => Ammonium [cytosol] + Pyruvate [cytosol] + 0.000176943 P [unknownCompartment4]. D-serine deaminase (EC 4.3.1.18), encoded by dsdA.
- NADP+ [cytosol] + D-Serine [cytosol] => H+ [cytosol] + 2-Aminomalonate semialdehyde [cytosol] + NADPH [cytosol] + 0.00339353 P [unknownCompartment4]. D-serine dehydrogenase (EC 1.1.1.381), encoded by ydfG.
- ATP [cytosol] + (R)-Glycerate [cytosol] => D-Glycerate 2-phosphate [cytosol] + H+ [cytosol] + ADP [cytosol] + 0.00027189 P [unknownCompartment4]. Glycerate kinase (EC 2.7.1.165), encoded by garK.
- H2O [periplasm] + O-Phospho-L-serine [periplasm] => L-Serine [periplasm] + Phosphate [periplasm] + 0.000303017 P [unknownCompartment4]. Phospho-L-serine phosphatase (periplasmic) (EC 3.1.3.1, 3.1.3.2), encoded by aphA or phoA.
- O2 [cytosol] + H2O [cytosol] + Sarcosine [cytosol] => Formaldehyde [cytosol] + Glycine [cytosol] + Hydrogen peroxide [cytosol] + 0.000712427 P [unknownCompartment4]. Sarcosine oxidase (EC 1.5.3.-), encoded by solA.
- O2 [cytosol] + N-Methyltryptophan [cytosol] + H2O [cytosol] => Formaldehyde [cytosol] + L-Tryptophan [cytosol] + Hydrogen peroxide [cytosol] + 0.000943306 P [unknownCompartment4]. N-methyltryptophan oxidase (EC 1.5.3.-), encoded by solA.
- 3-Phospho-D-glycerate [cytosol] + NAD+ [cytosol] => H+ [cytosol] + NADH [cytosol] + 3-Phosphohydroxypyruvate [cytosol] + 0.00142634 P [unknownCompartment4]. Phosphoglycerate dehydrogenase (EC 1.1.1.95), encoded by serA.
- L-Glutamate [cytosol] + 3-Phosphohydroxypyruvate [cytosol] => 2-Oxoglutarate [cytosol] + O-Phospho-L-serine [cytosol] + 0.0112602 P [unknownCompartment4]. Phosphoserine transaminase (EC 2.6.1.52), encoded by serC.
- H+ [cytosol] + 2-Oxoglutarate [cytosol] + NADH [cytosol] => NAD+ [cytosol] + (S)-2-Hydroxyglutarate [cytosol] + 0.00114475 P [unknownCompartment4]. (S)-alpha-hydroxyglutarate dehydrogenase (EC 1.1.1.399, 1.1.1.95), encoded by serA.
- NAD+ [cytosol] + (S)-2-Hydroxyglutarate [cytosol] => H+ [cytosol] + 2-Oxoglutarate [cytosol] + NADH [cytosol] + 0.000174101 P [unknownCompartment4]. (S)-alpha-hydroxyglutarate dehydrogenase (EC 1.1.1.95), encoded by serA.
- H+ [cytosol] + 2-Oxoglutarate [cytosol] + NADH [cytosol] => NAD+ [cytosol] + (R)-2-Hydroxyglutarate [cytosol] + 0.00114475 P [unknownCompartment4]. (R)-alpha-hydroxyglutarate dehydrogenase (EC 1.1.1.399, 1.1.1.95), encoded by serA.
- NAD+ [cytosol] + (R)-2-Hydroxyglutarate [cytosol] => H+ [cytosol] + 2-Oxoglutarate [cytosol] + NADH [cytosol] + 0.000174101 P [unknownCompartment4]. (R)-alpha-hydroxyglutarate dehydrogenase (EC 1.1.1.95), encoded by serA.
- O2 [cytosol] + (S)-2-Hydroxyglutarate [cytosol] => 2-Oxoglutarate [cytosol] + Hydrogen peroxide [cytosol] + 0.00427369 P [unknownCompartment4]. S-2-hydroxyglutarate oxidase (EC 1.1.3.15), encoded by lhgD.
- O-Phospho-L-serine [cytosol] + H2O [cytosol] => L-Serine [cytosol] + Phosphate [cytosol] + 0.101831 P [unknownCompartment4]. Phosphoserine phosphatase (L-serine) (EC 3.1.3.3), encoded by serB.

Subsystem: Glycine and Serine Metabolism